Cardiolipin Biosynthesis CL(18:2(9Z,12Z)/20:0/20:4(5Z,8Z,11Z,14Z)/20:4(8Z,11Z,14Z,17Z)) (SMP0085377, PW086395)

Organism: Caenorhabditis elegans
Category: Metabolic

Summary
Cardiolipin (CL) is an important component of the inner mitochondrial membrane where it constitutes about 20% of the total lipid composition. It is essential for the optimal function of numerous enzymes that are involved in mitochondrial energy metabolism (Wikipedia). Cardiolipin biosynthesis occurs mainly in the mitochondria, but there also exists an alternative synthesis route for CDP-diacylglycerol that takes place in the endoplasmic reticulum. This second route may supplement this pathway. All membrane-localized enzymes are coloured dark green in the image. First, dihydroxyacetone phosphate (or glycerone phosphate) from glycolysis is used by the cytosolic enzyme glycerol-3-phosphate dehydrogenase [NAD(+)] to synthesize sn-glycerol 3-phosphate. Second, the mitochondrial outer membrane enzyme glycerol-3-phosphate acyltransferase esterifies an acyl-group to the sn-1 position of sn-glycerol 3-phosphate to form 1-acyl-sn-glycerol 3-phosphate (lysophosphatidic acid or LPA). Third, the enzyme 1-acyl-sn-glycerol-3-phosphate acyltransferase converts LPA into phosphatidic acid (PA or 1,2-diacyl-sn-glycerol 3-phosphate) by esterifying an acyl-group to the sn-2 position of the glycerol backbone. PA is then transferred to the inner mitochondrial membrane to continue cardiolipin synthesis. Fourth, magnesium-dependent phosphatidate cytidylyltransferase catalyzes the conversion of PA into CDP-diacylglycerol. Fifth, CDP-diacylglycerol--glycerol-3-phosphate 3-phosphatidyltransferase synthesizes phosphatidylglycerophosphate (PGP). Sixth, phosphatidylglycerophosphatase and protein-tyrosine phosphatase dephosphorylates PGP to form phosphatidylglycerol (PG). Last, cardiolipin synthase catalyzes the synthesis of cardiolipin by transferring a phosphatidyl group from a second CDP-diacylglycerol to PG.

Proteins
Probable glycerol-3-phosphate dehydrogenase 2 (gpdh-2, P34517); Probable cardiolipin synthase (CMP-forming) (crls-1, O01916); Uncharacterized protein (F13D11.3, Q19388); CDP-diacylglycerol--glycerol-3-phosphate 3-phosphatidyltransferase (pgs-1, Q9BL79); Phosphatidate cytidylyltransferase (cdgs-1, P53439); Putative 1-acyl-sn-glycerol-3-phosphate acyltransferase acl-1 (acl-1, Q93841); Probable glycerol-3-phosphate acyltransferase, mitochondrial (acl-6, Q22949)

Metabolites
CDP-DG(18:2(9Z,12Z)/20:0); CDP-DG(20:4(5Z,8Z,11Z,14Z)/20:4(8Z,11Z,14Z,17Z)); CL(18:2(9Z,12Z)/20:0/20:4(5Z,8Z,11Z,14Z)/20:4(8Z,11Z,14Z,17Z)); Coenzyme A; Cytidine monophosphate; Cytidine triphosphate; Dihydroxyacetone phosphate; Eicosanoyl-CoA; Glycerol 3-phosphate; Hydrogen Ion; LPA(18:2(9Z,12Z)/0:0); Linoleoyl-CoA; NAD; NADH; PA(18:2(9Z,12Z)/20:0); PG(18:2(9Z,12Z)/20:0); PGP(18:2(9Z,12Z)/20:0); Phosphate; Pyrophosphate; Water

Steps
1. NADH + Dihydroxyacetone phosphate + Hydrogen Ion => NAD + Glycerol 3-phosphate; catalysed by Glycerol-3-phosphate dehydrogenase [NAD(+)], cytoplasmic (gpdh-2)
2. Linoleoyl-CoA + Glycerol 3-phosphate => Coenzyme A + LPA(18:2(9Z,12Z)/0:0); catalysed by Probable glycerol-3-phosphate acyltransferase, mitochondrial (acl-6)
3. Eicosanoyl-CoA + LPA(18:2(9Z,12Z)/0:0) => Coenzyme A + PA(18:2(9Z,12Z)/20:0); catalysed by Putative 1-acyl-sn-glycerol-3-phosphate acyltransferase acl-1 (acl-1)
4. Transport: PA(18:2(9Z,12Z)/20:0) [Mitochondrial Outer Membrane] => PA(18:2(9Z,12Z)/20:0) [Mitochondrial Inner Membrane]
5. PA(18:2(9Z,12Z)/20:0) + Cytidine triphosphate => CDP-DG(18:2(9Z,12Z)/20:0) + Pyrophosphate; catalysed by Phosphatidate cytidylyltransferase (cdgs-1); EC 2.7.7.41
6. CDP-DG(18:2(9Z,12Z)/20:0) + Glycerol 3-phosphate => PGP(18:2(9Z,12Z)/20:0) + Cytidine monophosphate; catalysed by CDP-diacylglycerol--glycerol-3-phosphate 3-phosphatidyltransferase (pgs-1); EC 2.7.8.5
7. PGP(18:2(9Z,12Z)/20:0) + Water => PG(18:2(9Z,12Z)/20:0) + Phosphate; catalysed by Uncharacterized protein (F13D11.3)
8. PG(18:2(9Z,12Z)/20:0) + CDP-DG(20:4(5Z,8Z,11Z,14Z)/20:4(8Z,11Z,14Z,17Z)) => Cytidine monophosphate + CL(18:2(9Z,12Z)/20:0/20:4(5Z,8Z,11Z,14Z)/20:4(8Z,11Z,14Z,17Z)); catalysed by Probable cardiolipin synthase (CMP-forming) (crls-1)

Linked pathways
Glycolysis via Dihydroxyacetone phosphate